699037.5 (emmamglass/PATHGENN): D-Glutamine and D-glutamate metabolism
Organism: Clostridioides difficile M68
4 reactions and 5 genes.
The model file names no subsystems; reactions are grouped by the subsystem or pathway that their identifiers have in BiGG, VMH, KEGG or MetaCyc, so a group may be only a fragment of its pathway.
The model names genes by KEGG entries, such as hht:F506_08165. These are probably homologs, not this organism's own genes.

reaction | equation | compartment | EC | gene rule | PMID
D-Glutamine amidohydrolase | D-Glutamine + H2O => NH3 + D-Glutamate | cytosol | 3.5.1.2, 3.5.1.35, 3.5.1.38 | hht:F506_08165 or cdf:CD630_05580 | -
Glutamate Racemase | L-Glutamate <=> D-Glutamate | cytosol | 5.1.1.3 | cdf:CD630_35620 | -
UDP-N-acetylmuramoyl-L-alanine:D-glutamate ligase(ADP-forming) | UDP-N-acetylmuramoyl-L-alanine + ATP + D-Glutamate => UDP-N-acetylmuramoyl-L-alanyl-D-glutamate + ADP + Phosphate + H+ | cytosol | 6.3.2.9 | cdf:CD630_26530 | -
UDP-N-acetylmuramate:L-alanine ligase (ADP-forming) | ATP + L-Alanine + UDP-MurNAc => ADP + Phosphate + H+ + UDP-N-acetylmuramoyl-L-alanine | cytosol | 6.3.2.8 | cdf:CD630_35180 | -